One subsystem of AGORA 1.03 Acidaminococcus sp. D21, a genome-scale metabolic model of Acidaminococcus sp. D21: 7 reactions and 5 genes.

- ATP + Nicotinamide adenine dinucleotide => ADP + proton + Nicotinamide adenine dinucleotide phosphate in the cytosol. NAD Kinase (EC 2.7.1.23), encoded by 563191.3.peg.824.
- dTTP + Nicotinamide adenine dinucleotide => dTDP + proton + Nicotinamide adenine dinucleotide phosphate in the cytosol. NAD kinase (dTTP) (EC 2.7.1.23), encoded by 563191.3.peg.824.
- Water + Nicotinamide => Nicotinate + Ammonium in the cytosol. nicotinamidase (EC 3.5.1.19), encoded by 563191.3.peg.108.
- proton + Nicotinate + 5-Phospho-alpha-D-ribose 1-diphosphate => Nicotinate D-ribonucleotide + Diphosphate in the cytosol. NAPRTase (EC 2.4.2.11), encoded by 563191.3.peg.777.
- ATP + proton + Nicotinate D-ribonucleotide => Deamino-NAD+ + Diphosphate in the cytosol. Nicotinate-Nucleotide Adenylyltransferase (EC 2.7.7.1, 2.7.7.18), encoded by 563191.3.peg.909.
- ATP + Deamino-NAD+ + Ammonium => AMP + proton + Nicotinamide adenine dinucleotide + Diphosphate in the cytosol. NAD synthase (nh3) (EC 6.3.1.5, 6.3.5.1), encoded by 563191.3.peg.1585.
- ATP + Deamino-NAD+ + L-glutamine + Water => AMP + L-glutamate(1-) + proton + Nicotinamide adenine dinucleotide + Diphosphate in the cytosol. NAD Synthase (Glutamine-Hydrolysing) (EC 6.3.5.1), encoded by 563191.3.peg.1585.

Genes: 563191.3.peg.824, 563191.3.peg.1585, 563191.3.peg.777, 563191.3.peg.108, 563191.3.peg.909

Subsystem: NAD metabolism